# Folate transport and metabolism - Endosymbiont of Acanthamoeba sp. UWC8
KEGG pathway eaa04981
Organism: Endosymbiont of Acanthamoeba sp. UWC8 (Prokaryotes > Bacteria > Alphaproteobacteria > unclassified Holosporaceae)
Genes are placed on KEGG's reference pathway by orthology. The organism may not use every step.
Class: Organismal Systems > Digestive system

Genes:
I862_01560: 5-formyltetrahydrofolate cyclo-ligase [K01934; EC 6.3.3.2]
I862_05945: serine hydroxymethyltransferase [K00600; EC 2.1.2.1]
